Glyoxylate and dicarboxylate metabolism in Enterococcus faecium EnGen0323
Subsystem of AGORA2 Enterococcus faecium EnGen0323, a genome-scale metabolic model of Enterococcus faecium EnGen0323, version 2.01. It holds 5 reactions and 6 genes.

reaction | equation | compartment | EC | gene rule | PMID
Formamide hydro-lyase | Formamide ⇌ hydrogen cyanide + H2O | cytosol | - | UKO_RS11610 | -
Glycoaldehyde:CO2 ligase | CO2 + glycolaldehyde → H+ + 3-hydroxypyruvate | cytosol | 4.1.1.40 | UKO_RS15720 or WP_002296337.1 | -
Phosphoglycolate Phosphatase | 2-phosphonatoglycolate(3-) + H2O → glycolate + phosphate | cytosol | 3.1.3.18 | E6A31_RS07365 [WP_002295196.1] | -
tartronate semialdehyde reductase irreversible | 2-Hydroxy-3-oxopropanoate + H+ + NADH → D-glycerate + NAD+ | cytosol | - | (UKO_RS05310 or E6A31_RS04250 [WP_002287606.1]) or (E6A31_RS04250 [WP_002287606.1] or UKO_RS05310) | -
tartronate semialdehyde reductase, NADP | 2-Hydroxy-3-oxopropanoate + H+ + NADPH ⇌ D-glycerate + NADP+ | cytosol | 1.1.1.60 | (E6A31_RS04250 [WP_002287606.1] or UKO_RS05310) or (E6A31_RS04250 [WP_002287606.1] or UKO_RS05310) | -

Genes: UKO_RS11610, UKO_RS15720, WP_002296337.1, E6A31_RS07365, UKO_RS05310, E6A31_RS04250